Transport reactions in Homo sapiens (part 12 of 21)
Subsystem of blankName (saracardoso/Metabolic_Models), a genome-scale metabolic model of Homo sapiens. It holds 4034 reactions and 586 genes.

reaction | equation | compartment | EC | gene rule | PMID
MAR09756 | 13,16,19-docosatrienoic acid [lysosome] -> 13,16,19-docosatrienoic acid [cytosol] | several | - | - | -
MAR09757 | 7-palmitoleic acid [lysosome] -> 7-palmitoleic acid [cytosol] | several | - | - | -
MAR09758 | 8,11-eicosadienoic acid [lysosome] -> 8,11-eicosadienoic acid [cytosol] | several | - | - | -
MAR09759 | 9-eicosenoic acid [lysosome] -> 9-eicosenoic acid [cytosol] | several | - | - | -
MAR09760 | 9-heptadecylenic acid [lysosome] -> 9-heptadecylenic acid [cytosol] | several | - | - | -
MAR09761 | adrenic acid [lysosome] -> adrenic acid [cytosol] | several | - | - | -
MAR09762 | arachidonate [lysosome] -> arachidonate [cytosol] | several | - | - | -
MAR09763 | behenic acid [lysosome] -> behenic acid [cytosol] | several | - | - | -
MAR09764 | cerotic acid [lysosome] -> cerotic acid [cytosol] | several | - | - | -
MAR09765 | cis-cetoleic acid [lysosome] -> cis-cetoleic acid [cytosol] | several | - | - | -
MAR09766 | cis-erucic acid [lysosome] -> cis-erucic acid [cytosol] | several | - | - | -
MAR09767 | cis-gondoic acid [lysosome] -> cis-gondoic acid [cytosol] | several | - | - | -
MAR09768 | cis-vaccenic acid [lysosome] -> cis-vaccenic acid [cytosol] | several | - | - | -
MAR09769 | DHA [lysosome] -> DHA [cytosol] | several | - | - | -
MAR09770 | dihomo-gamma-linolenate [lysosome] -> dihomo-gamma-linolenate [cytosol] | several | - | - | -
MAR09771 | DPA [lysosome] -> DPA [cytosol] | several | - | - | -
MAR09772 | eicosanoate [lysosome] -> eicosanoate [cytosol] | several | - | - | -
MAR09773 | elaidate [lysosome] -> elaidate [cytosol] | several | - | - | -
MAR09774 | EPA [lysosome] -> EPA [cytosol] | several | - | - | -
MAR09775 | gamma-linolenate [lysosome] -> gamma-linolenate [cytosol] | several | - | - | -
MAR09776 | henicosanoic acid [lysosome] -> henicosanoic acid [cytosol] | several | - | - | -
MAR09777 | lauric acid [lysosome] -> lauric acid [cytosol] | several | - | - | -
MAR09778 | lignocerate [lysosome] -> lignocerate [cytosol] | several | - | - | -
MAR09779 | linoleate [lysosome] -> linoleate [cytosol] | several | - | - | -
MAR09780 | linolenate [lysosome] -> linolenate [cytosol] | several | - | - | -
MAR09781 | margaric acid [lysosome] -> margaric acid [cytosol] | several | - | - | -
MAR09782 | mead acid [lysosome] -> mead acid [cytosol] | several | - | - | -
MAR09783 | myristic acid [lysosome] -> myristic acid [cytosol] | several | - | - | -
MAR09784 | nervonic acid [lysosome] -> nervonic acid [cytosol] | several | - | - | -
MAR00339 | ATP [cytosol] + H2O [cytosol] + nervonic acid [cytosol] -> ADP [cytosol] + H+ [cytosol] + nervonic acid [extracellular] + Pi [cytosol] | several | - | ABCA1 | -
MAR00336 | nervonic acid [extracellular] -> nervonic acid [cytosol] | several | - | SLC27A6 or FABP3 or SLC27A1 or CD36 or SLC27A3 or FABP2 or FABP1 or FABP7 or FABP5 or SLC27A4 or FABP6 or FABP4 or FABP12 or FABP9 | - Closed in the default model.
MAR08947 | Na+ [extracellular] + nervonic acid [extracellular] -> Na+ [cytosol] + nervonic acid [cytosol] | several | 6.2.1.- | SLC27A6 or SLC27A1 or SLC27A3 or SLC27A4 | - Closed in the default model.
Transport of 15-Tetracosenoate, Diffusion | ATP [cytosol] + H2O [cytosol] + nervonic acid [extracellular] -> ADP [cytosol] + H+ [cytosol] + nervonic acid [cytosol] + Pi [cytosol] | several | - | SLC27A5 or SLC27A6 or SLC27A1 or SLC27A2 or SLC27A3 or SLC27A4 | 16868315, 17901542, 16357361, 17495600 Closed in the default model.
MAR09785 | nonadecylic acid [lysosome] -> nonadecylic acid [cytosol] | several | - | - | -
MAR00281 | ATP [cytosol] + H2O [cytosol] + nonadecylic acid [cytosol] -> ADP [cytosol] + H+ [cytosol] + nonadecylic acid [extracellular] + Pi [cytosol] | several | - | ABCA1 | - Closed in the default model.
MAR00278 | nonadecylic acid [extracellular] -> nonadecylic acid [cytosol] | several | - | SLC27A6 or FABP3 or SLC27A1 or CD36 or SLC27A3 or FABP2 or FABP1 or FABP7 or FABP5 or SLC27A4 or FABP6 or FABP4 or FABP12 or FABP9 | - Closed in the default model.
MAR09786 | oleate [lysosome] -> oleate [cytosol] | several | - | - | -
MAR00265 | ATP [cytosol] + H2O [cytosol] + oleate [cytosol] -> ADP [cytosol] + H+ [cytosol] + oleate [extracellular] + Pi [cytosol] | several | - | ABCA1 | 16858612
MAR00262 | oleate [extracellular] -> oleate [cytosol] | several | - | SLC27A6 or FABP3 or SLC27A1 or CD36 or SLC27A3 or FABP2 or FABP1 or FABP7 or FABP5 or SLC27A4 or FABP6 or FABP4 or FABP12 or FABP9 | 12883891, 12856180, 11023036, 1554704, 18021224, 4553030, 793184, 8725559, 8781017, 12739169 Closed in the default model.
MAR08940 | Na+ [extracellular] + oleate [extracellular] -> Na+ [cytosol] + oleate [cytosol] | several | 6.2.1.- | SLC27A6 or SLC27A1 or SLC27A3 or SLC27A4 | - Closed in the default model.
Uptake of Octadecenoate | ATP [cytosol] + CoA [cytosol] + oleate [extracellular] -> AMP [cytosol] + oleoyl-CoA [cytosol] + PPi [cytosol] | several | - | SLC27A4 | 10518211, 20086080, 12856180, 26635907 Closed in the default model.
Fatty Acid Intracellular Transport | oleoyl-CoA [cytosol] -> oleoyl-CoA [peroxisome] | several | - | - | - Closed in the default model.
Postulated Transport Reaction | oleoyl-CoA [cytosol] <-> oleoyl-CoA [mitochondria] | several | 2.3.1.86 | - | -
MAR09787 | omega-3-arachidonic acid [lysosome] -> omega-3-arachidonic acid [cytosol] | several | - | - | -
MAR00359 | ATP [cytosol] + H2O [cytosol] + omega-3-arachidonic acid [cytosol] -> ADP [cytosol] + H+ [cytosol] + omega-3-arachidonic acid [extracellular] + Pi [cytosol] | several | - | ABCA1 | -
MAR00356 | omega-3-arachidonic acid [extracellular] -> omega-3-arachidonic acid [cytosol] | several | - | SLC27A6 or FABP3 or SLC27A1 or CD36 or SLC27A3 or FABP2 or FABP1 or FABP7 or FABP5 or SLC27A4 or FABP6 or FABP4 or FABP12 or FABP9 | - Closed in the default model.
MAR09788 | palmitate [lysosome] -> palmitate [cytosol] | several | - | - | -
MAR09789 | palmitolate [lysosome] -> palmitolate [cytosol] | several | - | - | -
MAR09790 | pentadecylic acid [lysosome] -> pentadecylic acid [cytosol] | several | - | - | -
MAR00215 | ATP [cytosol] + H2O [cytosol] + pentadecylic acid [cytosol] -> ADP [cytosol] + H+ [cytosol] + pentadecylic acid [extracellular] + Pi [cytosol] | several | - | ABCA1 | - Closed in the default model.
MAR00212 | pentadecylic acid [extracellular] -> pentadecylic acid [cytosol] | several | - | SLC27A6 or FABP3 or SLC27A1 or CD36 or SLC27A3 or FABP2 or FABP1 or FABP7 or FABP5 or SLC27A4 or FABP6 or FABP4 or FABP12 or FABP9 | -
MAR09791 | physeteric acid [lysosome] -> physeteric acid [cytosol] | several | - | - | -
MAR00211 | ATP [cytosol] + H2O [cytosol] + physeteric acid [cytosol] -> ADP [cytosol] + H+ [cytosol] + physeteric acid [extracellular] + Pi [cytosol] | several | - | ABCA1 | -
MAR00208 | physeteric acid [extracellular] -> physeteric acid [cytosol] | several | - | SLC27A6 or FABP3 or SLC27A1 or CD36 or SLC27A3 or FABP2 or FABP1 or FABP7 or FABP5 or SLC27A4 or FABP6 or FABP4 or FABP12 or FABP9 | - Closed in the default model.
MAR09792 | stearate [lysosome] -> stearate [cytosol] | several | - | - | -
MAR00253 | ATP [cytosol] + H2O [cytosol] + stearate [cytosol] -> ADP [cytosol] + H+ [cytosol] + Pi [cytosol] + stearate [extracellular] | several | - | ABCA1 | 16858612
MAR00248 | stearate [extracellular] -> stearate [cytosol] | several | - | SLC27A6 or FABP3 or SLC27A1 or CD36 or SLC27A3 or FABP2 or FABP1 or FABP7 or FABP5 or SLC27A4 or FABP6 or FABP4 or FABP12 or FABP9 | 12883891, 12856180, 11023036, 1554704, 18021224, 4553030, 793184, 8725559, 8781017, 12739169 Closed in the default model.
MAR08941 | Na+ [extracellular] + stearate [extracellular] -> Na+ [cytosol] + stearate [cytosol] | several | 6.2.1.- | SLC27A6 or SLC27A1 or SLC27A3 or SLC27A4 | - Closed in the default model.
Uptake of Octadecanoate (N-C18:0) | ATP [cytosol] + CoA [cytosol] + stearate [extracellular] -> AMP [cytosol] + PPi [cytosol] + stearoyl-CoA [cytosol] | several | - | - | 10518211, 20086080, 12856180, 26635907 Closed in the default model.
Fatty Acid Intracellular Transport | stearoyl-CoA [cytosol] -> stearoyl-CoA [peroxisome] | several | 2.4.99.7 | - | - Closed in the default model.
Transport of Stearoyl Coenzyme A from Cytosol to Peroxisomes | ATP [cytosol] + H2O [cytosol] + stearoyl-CoA [cytosol] -> ADP [cytosol] + H+ [cytosol] + Pi [cytosol] + stearoyl-CoA [peroxisome] | several | - | ABCD1 | - Closed in the default model.
MAR09793 | stearidonic acid [lysosome] -> stearidonic acid [cytosol] | several | - | SLC27A5 | -
MAR00355 | ATP [cytosol] + H2O [cytosol] + stearidonic acid [cytosol] -> ADP [cytosol] + H+ [cytosol] + Pi [cytosol] + stearidonic acid [extracellular] | several | - | ABCA1 | - Closed in the default model.
MAR00352 | stearidonic acid [extracellular] -> stearidonic acid [cytosol] | several | - | SLC27A6 or FABP3 or SLC27A1 or CD36 or SLC27A3 or FABP2 or FABP1 or FABP7 or FABP5 or SLC27A4 or FABP6 or FABP4 or FABP12 or FABP9 | -
MAR09794 | tricosanoic acid [lysosome] -> tricosanoic acid [cytosol] | several | - | - | -
MAR00329 | ATP [cytosol] + H2O [cytosol] + tricosanoic acid [cytosol] -> ADP [cytosol] + H+ [cytosol] + Pi [cytosol] + tricosanoic acid [extracellular] | several | - | ABCA1 | -
MAR00326 | tricosanoic acid [extracellular] -> tricosanoic acid [cytosol] | several | - | SLC27A6 or FABP3 or SLC27A1 or CD36 or SLC27A3 or FABP2 or FABP1 or FABP7 or FABP5 or SLC27A4 or FABP6 or FABP4 or FABP12 or FABP9 | - Closed in the default model.
MAR09795 | tridecylic acid [lysosome] -> tridecylic acid [cytosol] | several | - | - | -
MAR00194 | ATP [cytosol] + H2O [cytosol] + tridecylic acid [cytosol] -> ADP [cytosol] + H+ [cytosol] + Pi [cytosol] + tridecylic acid [extracellular] | several | - | ABCA1 | -
MAR00191 | tridecylic acid [extracellular] -> tridecylic acid [cytosol] | several | - | SLC27A6 or FABP3 or SLC27A1 or CD36 or SLC27A3 or FABP2 or FABP1 or FABP7 or FABP5 or SLC27A4 or FABP6 or FABP4 or FABP12 or FABP9 | - Closed in the default model.
MAR09796 | ximenic acid [lysosome] -> ximenic acid [cytosol] | several | - | - | -
MAR00347 | ATP [cytosol] + H2O [cytosol] + ximenic acid [cytosol] -> ADP [cytosol] + H+ [cytosol] + Pi [cytosol] + ximenic acid [extracellular] | several | - | ABCA1 | -
MAR00344 | ximenic acid [extracellular] -> ximenic acid [cytosol] | several | - | SLC27A6 or FABP3 or SLC27A1 or CD36 or SLC27A3 or FABP2 or FABP1 or FABP7 or FABP5 or SLC27A4 or FABP6 or FABP4 or FABP12 or FABP9 | - Closed in the default model.
MAR00731 | ceramide pool [cytosol] -> ceramide pool [Golgi apparatus] | several | - | CERT1 | - Closed in the default model.
MAR00732 | CoA [cytosol] <-> CoA [Golgi apparatus] | several | - | - | -
MAR00918 | UDP-galactose [cytosol] + UMP [Golgi apparatus] <-> UDP-galactose [Golgi apparatus] + UMP [cytosol] | several | - | SLC35A3 or SLC35D2 or SLC35B4 or SLC35D2-HSD17B3 | -
MAR07715 | UMP [cytosol] -> UMP [lysosome] | several | - | - | - Closed in the default model.
MAR07204 | UDP-glucuronate [cytosol] + UMP [Golgi apparatus] <-> UDP-glucuronate [Golgi apparatus] + UMP [cytosol] | several | - | - | -
MAR07433 | UDP-N-acetyl-D-galactosamine [cytosol] + UMP [Golgi apparatus] <-> UDP-N-acetyl-D-galactosamine [Golgi apparatus] + UMP [cytosol] | several | - | SLC35A2 | -
MAR07434 | UDP-N-acetylglucosamine [cytosol] + UMP [Golgi apparatus] <-> UDP-N-acetylglucosamine [Golgi apparatus] + UMP [cytosol] | several | - | SLC35D2 or SLC35D2-HSD17B3 | -
MAR04879 | UDP-glucose [cytosol] + UMP [endoplasmic reticulum] <-> UDP-glucose [endoplasmic reticulum] + UMP [cytosol] | several | - | - | 9759482
MAR04880 | UDP-glucuronate [cytosol] + UMP [endoplasmic reticulum] <-> UDP-glucuronate [endoplasmic reticulum] + UMP [cytosol] | several | - | SLC35D1 | 9759482
MAR08859 | UMP [cytosol] -> UMP [endoplasmic reticulum] | several | - | - | - Closed in the default model.
MAR04881 | UDP-N-acetylglucosamine [cytosol] + UMP [endoplasmic reticulum] -> UDP-N-acetylglucosamine [endoplasmic reticulum] + UMP [cytosol] | several | - | SLC35D2 or SLC35D2-HSD17B3 | 12759756, 17466261, 9759482
MAR06385 | UDP-galactose [cytosol] + UMP [endoplasmic reticulum] -> UDP-galactose [endoplasmic reticulum] + UMP [cytosol] | several | - | SLC35A2 | 12759756
MAR04892 | H2O [cytosol] <-> H2O [Golgi apparatus] | several | - | - | -
MAR04955 | disialyl-T antigen [Golgi apparatus] -> disialyl-T antigen [cytosol] | several | - | - | - Closed in the default model.
MAR07173 | disialyl-T antigen [cytosol] -> disialyl-T antigen [extracellular] | several | - | - | - Closed in the default model.
MAR07201 | Xyl-L-Ser-[protein] [endoplasmic reticulum] -> Xyl-L-Ser-[protein] [Golgi apparatus] | several | - | - | -
MAR07431 | [protein]-L-serine [cytosol] -> [protein]-L-serine [Golgi apparatus] | several | - | - | - Closed in the default model.
MAR07437 | sialyl-Tn antigen [Golgi apparatus] -> sialyl-Tn antigen [cytosol] | several | - | - | - Closed in the default model.
MAR07184 | sialyl-Tn antigen [cytosol] -> sialyl-Tn antigen [extracellular] | several | - | - | - Closed in the default model.
MAR07693 | CMP [Golgi apparatus] + CMP-N-acetylneuraminate [cytosol] <-> CMP [cytosol] + CMP-N-acetylneuraminate [Golgi apparatus] | several | - | SLC35A1 | -
MAR07740 | PAPS [cytosol] <-> PAPS [Golgi apparatus] | several | - | SLC35B2 | -
MAR07743 | GDP [cytosol] + H+ [cytosol] <-> GDP [Golgi apparatus] + H+ [Golgi apparatus] | several | - | KPNA6 or XPO7 or XPO6 | -
MAR07793 | H+ [cytosol] -> H+ [Golgi apparatus] | several | - | - | - Closed in the default model.
MAR08084 | cGMP [cytosol] -> cGMP [Golgi apparatus] | several | - | - | - Closed in the default model.
MAR08086 | cAMP [cytosol] -> cAMP [Golgi apparatus] | several | - | - | - Closed in the default model.
MAR08146 | glucosylceramide pool [cytosol] -> glucosylceramide pool [Golgi apparatus] | several | - | CERT1 | - Closed in the default model.
MAR08153 | gal-glcnac-gal-globoside [cytosol] -> gal-glcnac-gal-globoside [Golgi apparatus] | several | - | - | - Closed in the default model.
MAR08157 | sialyl(1,3)-sialyl(2,6)-galactosylgloboside [cytosol] -> sialyl(1,3)-sialyl(2,6)-galactosylgloboside [Golgi apparatus] | several | - | - | - Closed in the default model.
MAR08160 | sialyl(2,3)-sialyl(2,6)-galactosylgloboside [cytosol] -> sialyl(2,3)-sialyl(2,6)-galactosylgloboside [Golgi apparatus] | several | - | - | - Closed in the default model.
MAR08163 | disialylgalactosylgloboside [cytosol] <-> disialylgalactosylgloboside [Golgi apparatus] | several | - | - | -
MAR08195 | beta-GalNAc-globoside [cytosol] -> beta-GalNAc-globoside [Golgi apparatus] | several | - | - | - Closed in the default model.
MAR08199 | alpha-GalNAc-globoside [cytosol] <-> alpha-GalNAc-globoside [Golgi apparatus] | several | - | - | -
MAR08205 | D-galactosyl-N-acylsphingosine [cytosol] -> D-galactosyl-N-acylsphingosine [Golgi apparatus] | several | - | - | - Closed in the default model.
MAR08207 | sulfatide galactocerebroside [cytosol] -> sulfatide galactocerebroside [Golgi apparatus] | several | - | - | - Closed in the default model.
MAR08213 | digalactosylceramidesulfate [cytosol] -> digalactosylceramidesulfate [Golgi apparatus] | several | - | - | - Closed in the default model.
MAR08215 | digalactosylceramide [cytosol] -> digalactosylceramide [Golgi apparatus] | several | - | - | - Closed in the default model.
MAR08222 | fucosyl-galactosylgloboside [cytosol] -> fucosyl-galactosylgloboside [Golgi apparatus] | several | - | - | - Closed in the default model.
MAR08230 | 9-O-acetylated-GD3 [cytosol] <-> 9-O-acetylated-GD3 [Golgi apparatus] | several | - | - | -
MAR08232 | 9-O-acetylated-GT3 [cytosol] <-> 9-O-acetylated-GT3 [Golgi apparatus] | several | - | - | -
MAR08241 | SM pool [cytosol] -> SM pool [Golgi apparatus] | several | - | - | - Closed in the default model.
Vesicle Transport of Sphingomyelin from Golgi to Extracellular | SM pool [Golgi apparatus] -> SM pool [extracellular] | several | - | - | - Closed in the default model.
Endocytosis of Sphingomyelin | ATP [lysosome] + H2O [lysosome] + SM pool [extracellular] -> ADP [lysosome] + H+ [lysosome] + Pi [lysosome] + SM pool [lysosome] | several | - | - | - Closed in the default model.
MAR08252 | galgalgalthcrm heparan sulfate [cytosol] -> galgalgalthcrm heparan sulfate [Golgi apparatus] | several | - | - | - Closed in the default model.
MAR08265 | fucacgalfucgalacglcgalgluside heparan sulfate [cytosol] -> fucacgalfucgalacglcgalgluside heparan sulfate [Golgi apparatus] | several | - | - | - Closed in the default model.
MAR08269 | fucgalfucgalacglcgalgluside heparan sulfate [cytosol] -> fucgalfucgalacglcgalgluside heparan sulfate [Golgi apparatus] | several | - | - | - Closed in the default model.
MAR08272 | glycolipid [cytosol] -> glycolipid [Golgi apparatus] | several | - | - | - Closed in the default model.
MAR08282 | galfuc12gal14acglcgalgluside heparan sulfate [cytosol] -> galfuc12gal14acglcgalgluside heparan sulfate [Golgi apparatus] | several | - | - | - Closed in the default model.
MAR08289 | type III A glycolipid [cytosol] -> type III A glycolipid [Golgi apparatus] | several | - | - | - Closed in the default model.
MAR08296 | type IIIAb [cytosol] -> type IIIAb [Golgi apparatus] | several | - | - | - Closed in the default model.
MAR08299 | galfucgalacglcgal14acglcgalgluside heparan sulfate [cytosol] -> galfucgalacglcgal14acglcgalgluside heparan sulfate [Golgi apparatus] | several | - | - | - Closed in the default model.
Blood Group Intracellular Transport | galfucgalacglcgal14acglcgalgluside heparan sulfate [Golgi apparatus] -> G00083 [cytosol] | several | 3.2.1.23 | - | - Closed in the default model.
MAR09646 | G00083 [cytosol] -> G00083 [extracellular] | several | - | - | - Closed in the default model.
MAR08303 | galgalfucfucgalacglcgalacglcgal14acglcgalgluside heparan sulfate [cytosol] -> galgalfucfucgalacglcgalacglcgal14acglcgalgluside heparan sulfate [Golgi apparatus] | several | - | - | - Closed in the default model.
MAR08310 | fucfucfucgalacglc13galacglcgal14acglcgalgluside heparan sulfate [cytosol] -> fucfucfucgalacglc13galacglcgal14acglcgalgluside heparan sulfate [Golgi apparatus] | several | - | - | - Closed in the default model.
MAR08312 | fucfuc132galacglcgal14acglcgalgluside heparan sulfate [cytosol] -> fucfuc132galacglcgal14acglcgalgluside heparan sulfate [Golgi apparatus] | several | - | - | - Closed in the default model.
MAR08314 | fucfucfucgalacglcgal14acglcgalgluside heparan sulfate [cytosol] -> fucfucfucgalacglcgal14acglcgalgluside heparan sulfate [Golgi apparatus] | several | - | - | - Closed in the default model.
MAR08320 | IV3Neu5Ac,III4Fuc-Lc4Cer [cytosol] -> IV3Neu5Ac,III4Fuc-Lc4Cer [Golgi apparatus] | several | - | - | - Closed in the default model.
MAR08323 | lacto-N-fucopentaosyl-III-ceramide [cytosol] -> lacto-N-fucopentaosyl-III-ceramide [Golgi apparatus] | several | - | - | - Closed in the default model.
MAR08328 | 3,8-LD1 [cytosol] -> 3,8-LD1 [Golgi apparatus] | several | - | - | - Closed in the default model.
MAR08335 | III3Fuc-nLc6Cer [cytosol] -> III3Fuc-nLc6Cer [Golgi apparatus] | several | - | - | - Closed in the default model.
MAR08338 | VI3NeuAc-nLc6Cer [cytosol] -> VI3NeuAc-nLc6Cer [Golgi apparatus] | several | - | - | - Closed in the default model.
MAR08793 | PAP [Golgi apparatus] -> PAP [cytosol] | several | - | - | -
MAR08834 | Pi [Golgi apparatus] -> Pi [cytosol] | several | - | - | -
MAR08874 | IV3NeuAc,III3Fuc-nLc4Cer [cytosol] -> IV3NeuAc,III3Fuc-nLc4Cer [Golgi apparatus] | several | - | - | - Closed in the default model.
MAR08880 | GD1beta [cytosol] -> GD1beta [Golgi apparatus] | several | - | - | - Closed in the default model.
MAR08882 | GD1c [cytosol] <-> GD1c [Golgi apparatus] | several | - | - | -
MAR08895 | GP1calpha [cytosol] <-> GP1calpha [Golgi apparatus] | several | - | - | -
MAR08897 | GP1c [cytosol] -> GP1c [Golgi apparatus] | several | - | - | - Closed in the default model.
MAR08900 | GQ1balpha [cytosol] <-> GQ1balpha [Golgi apparatus] | several | - | - | -
MAR08902 | GQ1b [cytosol] -> GQ1b [Golgi apparatus] | several | - | - | - Closed in the default model.
MAR08904 | GT1a [cytosol] -> GT1a [Golgi apparatus] | several | - | - | - Closed in the default model.
MAR08920 | mannose [Golgi apparatus] -> mannose [cytosol] | several | - | - | -
MAR09665 | AMP [Golgi apparatus] -> AMP [cytosol] | several | - | - | - Closed in the default model.
MAR09666 | phosphatidate-LD-PC pool [Golgi apparatus] -> phosphatidate-LD-PC pool [cytosol] | several | - | - | - Closed in the default model.
phosphatidate-LD-PC pool transport(Cytosol to Mitochondria) | phosphatidate-LD-PC pool [cytosol] <-> phosphatidate-LD-PC pool [mitochondria] | several | - | - | -
MAR09667 | n5m2masn [Golgi apparatus] <-> n5m2masn [cytosol] | several | - | - | -
MAR09648 | n5m2masn [cytosol] <-> n5m2masn [extracellular] | several | - | - | -
MAR09668 | glcnac-alpha-1,4-core 2 [Golgi apparatus] -> glcnac-alpha-1,4-core 2 [cytosol] | several | - | - | - Closed in the default model.
MAR09655 | glcnac-alpha-1,4-core 2 [cytosol] -> glcnac-alpha-1,4-core 2 [extracellular] | several | - | - | - Closed in the default model.
MAR09669 | core 5 [Golgi apparatus] -> core 5 [cytosol] | several | - | - | - Closed in the default model.
MAR09660 | core 5 [cytosol] -> core 5 [extracellular] | several | - | - | - Closed in the default model.
MAR09670 | core 7 [Golgi apparatus] -> core 7 [cytosol] | several | - | - | - Closed in the default model.
MAR09661 | core 7 [cytosol] -> core 7 [extracellular] | several | - | - | - Closed in the default model.
MAR09671 | core 8 [Golgi apparatus] -> core 8 [cytosol] | several | - | - | - Closed in the default model.
MAR09662 | core 8 [cytosol] -> core 8 [extracellular] | several | - | - | - Closed in the default model.
MAR07182 | G00032 [Golgi apparatus] -> G00032 [extracellular] | several | - | - | - Closed in the default model.
MAR07330 | G00022 [Golgi apparatus] -> G00022 [extracellular] | several | - | - | -
MAR07307 | (alpha-D-mannosyl)8-beta-D-mannosyl-diacetylchitobiosyl-L-asparagine (protein) [endoplasmic reticulum] -> (alpha-D-mannosyl)8-beta-D-mannosyl-diacetylchitobiosyl-L-asparagine (protein) [Golgi apparatus] | several | - | - | -
MAR01809 | 5beta-cholestan-3alpha,7alpha,12alpha-triol [cytosol] -> 5beta-cholestan-3alpha,7alpha,12alpha-triol [endoplasmic reticulum] | several | - | - | - Closed in the default model.
MAR00730 | ceramide pool [cytosol] <-> ceramide pool [endoplasmic reticulum] | several | - | VAPA or CERT1 or VAPB or CSNK1G2 or PPM1L or PRKD1 | 10856719
MAR00768 | glucosylceramide pool [cytosol] -> glucosylceramide pool [endoplasmic reticulum] | several | - | CERT1 | 10856719 Closed in the default model.
MAR00771 | SM pool [cytosol] -> SM pool [endoplasmic reticulum] | several | - | - | - Closed in the default model.
MAR00966 | 5(S)-HETE [cytosol] -> 5(S)-HETE [endoplasmic reticulum] | several | - | - | -
MAR01143 | 5-oxo-6-trans-LTB4 [cytosol] <-> 5-oxo-6-trans-LTB4 [endoplasmic reticulum] | several | - | - | -
MAR01189 | 5-oxo-(6E)-12-epi-LTB4 [cytosol] <-> 5-oxo-(6E)-12-epi-LTB4 [endoplasmic reticulum] | several | - | - | -
MAR01240 | 10,11-dihydro-20-trihydroxy-LTB4 [endoplasmic reticulum] -> 10,11-dihydro-20-trihydroxy-LTB4 [cytosol] | several | - | - | - Closed in the default model.
MAR01252 | 20-CoA-20-oxo-LTB4 [cytosol] -> 20-CoA-20-oxo-LTB4 [endoplasmic reticulum] | several | - | - | - Closed in the default model.
MAR01269 | 10,11-dihydro-LTB4-CoA [cytosol] -> 10,11-dihydro-LTB4-CoA [endoplasmic reticulum] | several | - | - | - Closed in the default model.
MAR01392 | 2 H+ [cytosol] + prostaglandin G1 [cytosol] <-> H2O [endoplasmic reticulum] + prostaglandin H1 [cytosol] | several | 1.14.99.1 | PTGS2 or PTGS1 | -
MAR01937 | pregnenolone [cytosol] <-> pregnenolone [endoplasmic reticulum] | several | - | - | -
MAR01998 | cortisol [cytosol] <-> cortisol [endoplasmic reticulum] | several | - | - | -
MAR02039 | estrone [cytosol] <-> estrone [endoplasmic reticulum] | several | - | - | -
MAR02066 | estrone-2,3-quinone [cytosol] -> estrone-2,3-quinone [endoplasmic reticulum] | several | - | - | - Closed in the default model.
MAR02081 | estrone-3,4-quinone [cytosol] -> estrone-3,4-quinone [endoplasmic reticulum] | several | - | - | - Closed in the default model.
MAR02092 | 17beta-estradiol-3,4-quinone [cytosol] -> 17beta-estradiol-3,4-quinone [endoplasmic reticulum] | several | - | - | - Closed in the default model.
MAR02103 | 17beta-estradiol-2,3-quinone [cytosol] -> 17beta-estradiol-2,3-quinone [endoplasmic reticulum] | several | - | - | - Closed in the default model.
MAR02554 | leukotriene B5 [cytosol] <-> leukotriene B5 [endoplasmic reticulum] | several | - | - | -
MAR03953 | 6-phospho-D-gluconate [cytosol] -> 6-phospho-D-gluconate [endoplasmic reticulum] | several | - | - | - Closed in the default model.
MAR04846 | AMP [cytosol] + ATP [endoplasmic reticulum] <-> AMP [endoplasmic reticulum] + ATP [cytosol] | several | - | - | 14598172, 18406340, 9759482
MAR04856 | glucose-6-phosphate [cytosol] <-> glucose-6-phosphate [endoplasmic reticulum] | several | - | GPI or SLC37A4 | 11879177, 12062448
MAR04876 | ribose-5-phosphate [cytosol] <-> ribose-5-phosphate [endoplasmic reticulum] | several | - | - | -
MAR04877 | ribulose-5-phosphate [cytosol] <-> ribulose-5-phosphate [endoplasmic reticulum] | several | - | - | 16756494
MAR04878 | UDP-glucose [cytosol] -> UDP-glucose [endoplasmic reticulum] | several | - | - | 7050120 Closed in the default model.
MAR04883 | H2O [cytosol] -> H2O [endoplasmic reticulum] | several | - | - | 3888072, 4684694 Closed in the default model.
MAR04894 | O2 [cytosol] <-> O2 [endoplasmic reticulum] | several | - | - | -
MAR04906 | ADP [endoplasmic reticulum] + ATP [cytosol] -> ADP [cytosol] + ATP [endoplasmic reticulum] | several | - | NME1-NME2 or NME3 or NME4 or NME5 or NME7 or AK9 or NME6 or NME1 or NME2 | 1459, 18406340, 8132483, 14598172
MAR04913 | CoA [cytosol] -> CoA [endoplasmic reticulum] | several | - | - | 14598172 Closed in the default model.
MAR04917 | CO2 [cytosol] <-> CO2 [endoplasmic reticulum] | several | - | - | 3888072, 911815
MAR04941 | CMP [cytosol] <-> CMP [endoplasmic reticulum] | several | - | - | 7325681
MAR05012 | N-acetyl-D-mannosamine [endoplasmic reticulum] -> N-acetyl-D-mannosamine [extracellular] | several | - | - | - Closed in the default model.
MAR05205 | apoA1 [cytosol] -> apoA1 [endoplasmic reticulum] | several | - | - | 12006608 Closed in the default model.
MAR05245 | VLDL [endoplasmic reticulum] -> VLDL [extracellular] | several | - | - | - Closed in the default model.
MAR00006 | VLDL -> 10385 TAG-VLDL pool + VLDL remnant | extracellular | 3.1.1.34, 3.1.1.23 | MGLL or ABHD12 or SDC1 or HSPG2 or ABHD6 or LPL or GPIHBP1 | - Closed in the default model.
MAR00007 | H2O + TAG-VLDL pool -> 1,2-diacylglycerol-VLDL pool + fatty acid-VLDL pool | extracellular | 3.1.1.34 | LPL | - Closed in the default model.
MAR00008 | 1,2-diacylglycerol-VLDL pool + H2O -> 1-acylglycerol-VLDL pool + fatty acid-VLDL pool | extracellular | 3.1.1.34 | LPL | - Closed in the default model.
MAR00009 | 1-acylglycerol-VLDL pool [extracellular] -> 1-acylglycerol-VLDL pool [cytosol] | several | - | - | - Closed in the default model.
Triacylglycerol Transport | TAG-VLDL pool [extracellular] -> TAG-VLDL pool [cytosol] | several | 3.1.6.2 | - | - Closed in the default model.
Export of Triglyceride | TAG-VLDL pool [cytosol] -> TAG-VLDL pool [extracellular] | several | - | - | - Closed in the default model.
TAG-VLDL pool transport (Cytosol to Endoplasmic reticulum) | TAG-VLDL pool [cytosol] -> TAG-VLDL pool [endoplasmic reticulum] | several | - | - | - Closed in the default model.
MAR05241 | VLDL remnant [extracellular] -> VLDL remnant [lysosome] | several | - | LDLR | - Closed in the default model.
MAR05342 | H+ [cytosol] + Pi [cytosol] -> H+ [endoplasmic reticulum] + Pi [endoplasmic reticulum] | several | - | SLC17A7 or SLC17A3 | 8691743 Closed in the default model.
MAR05347 | PPi [cytosol] -> PPi [endoplasmic reticulum] | several | - | - | 3031070, 6253473 Closed in the default model.
MAR05354 | CDP-choline [cytosol] -> CDP-choline [endoplasmic reticulum] | several | - | - | - Closed in the default model.
MAR06386 | glucose-6-phosphate [cytosol] + Pi [endoplasmic reticulum] -> glucose-6-phosphate [endoplasmic reticulum] + Pi [cytosol] | several | - | SLC37A4 | 12811562
MAR06387 | Na+ [cytosol] + Pi [cytosol] -> Na+ [endoplasmic reticulum] + Pi [endoplasmic reticulum] | several | - | - | 17466261 Closed in the default model.
MAR06388 | Pi [endoplasmic reticulum] + PPi [cytosol] <-> Pi [cytosol] + PPi [endoplasmic reticulum] | several | - | - | 8691743
MAR06425 | alpha-tocotrienol [cytosol] -> alpha-tocotrienol [endoplasmic reticulum] | several | - | - | - Closed in the default model.
MAR06430 | 13-carboxy-alpha-tocotrienol [endoplasmic reticulum] -> 13-carboxy-alpha-tocotrienol [cytosol] | several | - | - | - Closed in the default model.
MAR06431 | 13-carboxy-alpha-tocotrienol [cytosol] -> 13-carboxy-alpha-tocotrienol [mitochondria] | several | - | - | -
MAR06445 | 13-carboxy-gamma-tocotrienol [endoplasmic reticulum] -> 13-carboxy-gamma-tocotrienol [cytosol] | several | - | - | - Closed in the default model.
MAR06446 | 13-carboxy-gamma-tocotrienol [cytosol] -> 13-carboxy-gamma-tocotrienol [mitochondria] | several | - | - | -
MAR06463 | gamma-tocopherol [cytosol] -> gamma-tocopherol [endoplasmic reticulum] | several | - | - | - Closed in the default model.
MAR06468 | 13-carboxy-gamma-tocopherol [cytosol] -> 13-carboxy-gamma-tocopherol [endoplasmic reticulum] | several | - | - | - Closed in the default model.
MAR06475 | alpha-tocopherol [cytosol] -> alpha-tocopherol [endoplasmic reticulum] | several | - | - | - Closed in the default model.
MAR06480 | 13-carboxy-alpha-tocopherol [endoplasmic reticulum] -> 13-carboxy-alpha-tocopherol [cytosol] | several | - | - | - Closed in the default model.
MAR06481 | 13-carboxy-alpha-tocopherol [cytosol] -> 13-carboxy-alpha-tocopherol [mitochondria] | several | - | - | -
MAR07257 | dolichyl-phosphate [endoplasmic reticulum] -> dolichyl-phosphate [cytosol] | several | - | - | -
MAR07262 | dolichol [cytosol] -> dolichol [endoplasmic reticulum] | several | - | - | - Closed in the default model.
MAR07272 | dolichyl-phosphate-D-mannose [cytosol] -> dolichyl-phosphate-D-mannose [endoplasmic reticulum] | several | - | - | -
MAR07273 | G00006 [cytosol] -> G00006 [endoplasmic reticulum] | several | - | - | -
MAR07766 | SAM [cytosol] -> SAM [endoplasmic reticulum] | several | - | - | - Closed in the default model.
MAR07768 | SAH [cytosol] -> SAH [endoplasmic reticulum] | several | - | - | - Closed in the default model.
MAR07772 | NAD+ [endoplasmic reticulum] -> NAD+ [cytosol] | several | - | - | - Closed in the default model.
MAR07776 | NADH [cytosol] -> NADH [endoplasmic reticulum] | several | - | - | - Closed in the default model.
MAR07778 | NADP+ [endoplasmic reticulum] -> NADP+ [cytosol] | several | - | - | -
MAR07780 | NADPH [cytosol] -> NADPH [endoplasmic reticulum] | several | - | - | -
MAR07789 | FADH2 [cytosol] -> FADH2 [endoplasmic reticulum] | several | - | - | -
MAR07791 | FAD [endoplasmic reticulum] -> FAD [cytosol] | several | - | - | -
MAR07929 | 11-deoxycortisol [cytosol] -> 11-deoxycortisol [endoplasmic reticulum] | several | - | - | - Closed in the default model.
MAR07933 | 11-deoxycorticosterone [cytosol] -> 11-deoxycorticosterone [endoplasmic reticulum] | several | - | - | - Closed in the default model.
MAR07947 | pregnenolone sulfate [cytosol] -> pregnenolone sulfate [endoplasmic reticulum] | several | - | - | - Closed in the default model.
MAR07953 | dehydroepiandrosterone [cytosol] -> dehydroepiandrosterone [endoplasmic reticulum] | several | - | - | - Closed in the default model.
MAR07956 | testosterone [cytosol] -> testosterone [endoplasmic reticulum] | several | - | - | - Closed in the default model.
MAR07960 | 6beta-hydroxytestosterone [cytosol] -> 6beta-hydroxytestosterone [endoplasmic reticulum] | several | - | - | - Closed in the default model.
MAR07963 | estrone-glucuronide [cytosol] <-> estrone-glucuronide [endoplasmic reticulum] | several | - | - | -
MAR07966 | androsterone-glucuronide [cytosol] <-> androsterone-glucuronide [endoplasmic reticulum] | several | - | - | -
MAR07969 | estradiol-17beta [cytosol] -> estradiol-17beta [endoplasmic reticulum] | several | - | - | - Closed in the default model.
MAR07981 | etiocholan-3alpha-ol-17-one 3-glucuronide [cytosol] <-> etiocholan-3alpha-ol-17-one 3-glucuronide [endoplasmic reticulum] | several | - | - | -
MAR07983 | estriol [cytosol] <-> estriol [endoplasmic reticulum] | several | - | - | -
MAR07985 | 16-glucuronide-estriol [cytosol] -> 16-glucuronide-estriol [endoplasmic reticulum] | several | - | - | - Closed in the default model.
MAR07988 | 5-alpha-dihydrotestosterone [cytosol] -> 5-alpha-dihydrotestosterone [endoplasmic reticulum] | several | - | - | - Closed in the default model.
MAR07989 | 5alpha-dihydrotestosterone-glucuronide [cytosol] -> 5alpha-dihydrotestosterone-glucuronide [endoplasmic reticulum] | several | - | - | - Closed in the default model.
MAR08030 | N6,N6,N6-trimethyl-L-lysine [endoplasmic reticulum] -> N6,N6,N6-trimethyl-L-lysine [cytosol] | several | - | - | -
Transport of N6, N6, N6-Trimethyl-L-Lysine, Diffusion | N6,N6,N6-trimethyl-L-lysine [cytosol] <-> N6,N6,N6-trimethyl-L-lysine [extracellular] | several | - | - | -
MAR08058 | ebastine [cytosol] -> ebastine [endoplasmic reticulum] | several | - | - | - Closed in the default model.
MAR08060 | hydroxylated-ebastine [cytosol] -> hydroxylated-ebastine [endoplasmic reticulum] | several | - | - | - Closed in the default model.
MAR08234 | sphingosine-1-phosphate [cytosol] <-> sphingosine-1-phosphate [endoplasmic reticulum] | several | - | - | -
MAR08236 | sphingosine [cytosol] -> sphingosine [endoplasmic reticulum] | several | - | - | - Closed in the default model.
MAR08239 | sphinganine-1-phosphate [cytosol] -> sphinganine-1-phosphate [endoplasmic reticulum] | several | - | - | - Closed in the default model.
MAR08347 | L-gulono-1,4-lactone [cytosol] -> L-gulono-1,4-lactone [endoplasmic reticulum] | several | - | - | - Closed in the default model.
MAR08350 | D-glucurono-6,3-lactone [cytosol] -> D-glucurono-6,3-lactone [endoplasmic reticulum] | several | - | - | - Closed in the default model.
MAR08351 | L-gulonate [endoplasmic reticulum] -> L-gulonate [cytosol] | several | - | - | -
MAR08358 | acetaldehyde [cytosol] <-> acetaldehyde [endoplasmic reticulum] | several | - | - | -
MAR08382 | glucosaminyl-acylphosphatidylinositol [cytosol] -> glucosaminyl-acylphosphatidylinositol [endoplasmic reticulum] | several | - | - | -
MAR08594 | androsterone [cytosol] -> androsterone [endoplasmic reticulum] | several | - | - | - Closed in the default model.
MAR08715 | retinoyl-glucuronide [endoplasmic reticulum] -> retinoyl-glucuronide [cytosol] | several | - | - | -
MAR08714 | retinoyl-glucuronide [cytosol] -> retinoyl-glucuronide [extracellular] | several | - | - | -
MAR08716 | 13-cis-retinoate [cytosol] -> 13-cis-retinoate [endoplasmic reticulum] | several | - | - | -
MAR08719 | 13-cis-retinoyl-glucuronide [endoplasmic reticulum] -> 13-cis-retinoyl-glucuronide [cytosol] | several | - | - | - Closed in the default model.
MAR08718 | 13-cis-retinoyl-glucuronide [cytosol] -> 13-cis-retinoyl-glucuronide [extracellular] | several | - | - | -
MAR08851 | testosterone glucuronide [cytosol] -> testosterone glucuronide [endoplasmic reticulum] | several | - | - | - Closed in the default model.
MAR08855 | thromboxane A2 [cytosol] <-> thromboxane A2 [endoplasmic reticulum] | several | - | - | -
MAR08906 | 4-hydroxy-17beta-estradiol [cytosol] -> 4-hydroxy-17beta-estradiol [endoplasmic reticulum] | several | - | - | - Closed in the default model.
MAR08919 | mannose [endoplasmic reticulum] -> mannose [cytosol] | several | - | - | -
MAR09625 | 1,2-diacylglycerol-LD-PE pool [endoplasmic reticulum] -> 1,2-diacylglycerol-LD-PE pool [cytosol] | several | - | - | -
MAR09626 | sulfate [endoplasmic reticulum] -> sulfate [cytosol] | several | - | - | - Closed in the default model.
MAR09627 | LacCer pool [endoplasmic reticulum] <-> LacCer pool [cytosol] | several | - | - | -
MAR09640 | LacCer pool [cytosol] <-> LacCer pool [extracellular] | several | - | - | -
MAR08202 | LacCer pool [cytosol] <-> LacCer pool [lysosome] | several | - | - | -
MAR08145 | LacCer pool [cytosol] <-> LacCer pool [Golgi apparatus] | several | - | - | -
MAR09628 | GSSG [endoplasmic reticulum] <-> GSSG [cytosol] | several | - | - | -
Oxidized Glutathione Irreversible Active Transport (Rbc) | ATP [cytosol] + GSSG [cytosol] + H2O [cytosol] -> ADP [cytosol] + GSSG [extracellular] + H+ [cytosol] + Pi [cytosol] | several | - | - | 21749716
MAR09629 | gpi_sig [endoplasmic reticulum] <-> gpi_sig [cytosol] | several | - | - | -
MAR09635 | gpi_sig [cytosol] <-> gpi_sig [extracellular] | several | - | - | -
MAR09630 | m3gacpail_prot heparan sulfate [endoplasmic reticulum] <-> m3gacpail_prot heparan sulfate [cytosol] | several | - | - | -
MAR09658 | m3gacpail_prot heparan sulfate [cytosol] <-> m3gacpail_prot heparan sulfate [extracellular] | several | - | - | -
MAR09631 | mem2emgacpail_prot heparan sulfate [endoplasmic reticulum] <-> mem2emgacpail_prot heparan sulfate [cytosol] | several | - | - | -
MAR09663 | mem2emgacpail_prot heparan sulfate [cytosol] <-> mem2emgacpail_prot heparan sulfate [extracellular] | several | - | - | -
MAR09632 | dem2emgacpail_prot heparan sulfate [endoplasmic reticulum] <-> dem2emgacpail_prot heparan sulfate [cytosol] | several | - | - | -
MAR09654 | dem2emgacpail_prot heparan sulfate [cytosol] <-> dem2emgacpail_prot heparan sulfate [extracellular] | several | - | - | -
MAR09633 | dgpi_prot heparan sulfate [endoplasmic reticulum] <-> dgpi_prot heparan sulfate [cytosol] | several | - | - | -